One subsystem of blankName (saracardoso/Metabolic_Models), a genome-scale metabolic model of Homo sapiens: 4034 reactions and 586 genes (part 18 of 21).

reaction | equation | compartment | EC | gene rule | PMID
Transport of 25-Hydroxycholesterol, Extracellular Space, within Lipoproteins | 25-hydroxycholesterol [cytosol] -> 25-hydroxycholesterol [extracellular] | several | - | - | 10998465
Transport of Desmosterol, Endoplasmatic Reticulum, within Lipoproteins | desmosterol [endoplasmic reticulum] -> desmosterol [cytosol] | several | - | - | 10998465 Closed in the default model.
Transport of Desmosterol, Extracellular Space, within Lipoproteins | desmosterol [cytosol] -> desmosterol [extracellular] | several | - | - | 10998465
Transport of 3-Iodo-L-Tyrosine | 3-iodo-L-tyrosine [cytosol] + Na+ [extracellular] <-> Na+ [cytosol] + 3-iodo-L-tyrosine [extracellular] | several | - | - | -
Transport of 3, 5-Diiodo-L-Tyrosine | 3,5-diiodo-L-tyrosine [cytosol] + Na+ [extracellular] <-> Na+ [cytosol] + 3,5-diiodo-L-tyrosine [extracellular] | several | - | - | -
Transport of 13-Cis-Retinoate | 13-cis-retinoate [cytosol] <-> 13-cis-retinoate [extracellular] | several | - | - | -
Transport of 9-Cis-Retinoate | 9-cis-retinoate [cytosol] <-> 9-cis-retinoate [extracellular] | several | - | - | -
2, 5-Dihydroxybenzoate Diffusion, Cytosol | 2,5-dihydroxybenzoate [cytosol] <-> 2,5-dihydroxybenzoate [extracellular] | several | - | - | -
Formyl-N-Acetyl-5-Methoxykynurenamine Diffusion, Cytosol | formyl-N-acetyl-5-methoxykynurenamine [cytosol] <-> formyl-N-acetyl-5-methoxykynurenamine [extracellular] | several | - | - | -
Peroxynitrite Diffusion, Cytosol | peroxynitrite [cytosol] <-> peroxynitrite [extracellular] | several | - | - | 19267456
Transport of HomocysteineThiolactone | homocysteine-thiolactone [cytosol] <-> homocysteine-thiolactone [extracellular] | several | - | - | 22406444
Transport (ATP-Dependent) into Extracellular Space | ATP [cytosol] + gamma-glutamyl-cysteine [cytosol] + H2O [cytosol] -> ADP [cytosol] + H+ [cytosol] + Pi [cytosol] + gamma-glutamyl-cysteine [extracellular] | several | - | - | 12897433
Melatonin Diffusion, Cytosol | melatonin [cytosol] -> melatonin [extracellular] | several | - | - | 15649735
6-Hydroxymelatonin Diffusion, Cytosol | 6-hydroxymelatonin [cytosol] -> 6-hydroxymelatonin [extracellular] | several | - | - | -
Assumed Passive Diffusion into Extracellular Space | picolinic acid [cytosol] <-> picolinic acid [extracellular] | several | - | - | -
Assumed Passive Diffusion into Extracellular Space | uroporphyrin I [cytosol] <-> uroporphyrin I [extracellular] | several | - | - | -
Assumed Passive Diffusion into Extracellular Space | porphobilinogen [cytosol] <-> porphobilinogen [extracellular] | several | - | - | -
Assumed Passive Diffusion into Extracellular Space | propane-1,2-diol [cytosol] <-> propane-1,2-diol [extracellular] | several | - | - | -
Assumed Passive Diffusion into Extracellular Space | S-adenosylmethioninamine [cytosol] -> S-adenosylmethioninamine [extracellular] | several | - | - | 12031851 Closed in the default model.
Assumed Passive Diffusion into Extracellular Space | L-xylulose [cytosol] <-> L-xylulose [extracellular] | several | - | - | -
Assumed Passive Diffusion into Extracellular Space | D-xylulose [cytosol] <-> D-xylulose [extracellular] | several | - | - | -
Assumed Passive Diffusion into Extracellular Space | D-gluconic acid [cytosol] <-> D-gluconic acid [extracellular] | several | - | - | -
Assumed Passive Diffusion into Extracellular Space | malonic-dialdehyde [cytosol] <-> malonic-dialdehyde [extracellular] | several | - | - | 7132582
Assumed Passive Diffusion into Extracellular Space | imidazole-4-acetate [extracellular] <-> imidazole-4-acetate [cytosol] | several | - | - | -
Passive Diffusion into Extracellular Space | sphinganine [extracellular] <-> sphinganine [cytosol] | several | - | - | 16009329, 25133174
MAR08737 | sphinganine [cytosol] -> sphinganine [endoplasmic reticulum] | several | - | - | - Closed in the default model.
Assumed Passive Diffusion into Extracellular Space | 2-arachidonoylglycerol [cytosol] <-> 2-arachidonoylglycerol [extracellular] | several | - | - | 16808043, 25817877
Transport (ATP-Dependent) into Extracellular Space | 12,13-hydroxyoctadec-9(z)-enoate [cytosol] + ATP [cytosol] + H2O [cytosol] -> ADP [cytosol] + H+ [cytosol] + Pi [cytosol] + 12,13-hydroxyoctadec-9(z)-enoate [extracellular] | several | - | - | 9831619, 5555776, 23104810
Transport (ATP-Dependent) into Extracellular Space | 9,10-hydroxyoctadec-12(Z)-enoate [cytosol] + ATP [cytosol] + H2O [cytosol] -> ADP [cytosol] + H+ [cytosol] + Pi [cytosol] + 9,10-hydroxyoctadec-12(Z)-enoate [extracellular] | several | - | - | 9831619, 5555776, 23104810
Transport to Extracellular Space | fructose-1,6-bisphosphate [cytosol] <-> fructose-1,6-bisphosphate [extracellular] | several | - | - | -
Transport of Cocaine | cocaine [extracellular] <-> cocaine [cytosol] | several | - | - | -
Transport of Cocaine, Endoplasmic Reticulum | cocaine [cytosol] -> cocaine [endoplasmic reticulum] | several | - | - | - Closed in the default model.
Transport of 5-Amino-2-Oxopentanoic Acid, Peroxisome | 5-amino-2-oxopentanoic acid [peroxisome] <-> 5-amino-2-oxopentanoic acid [cytosol] | several | - | - | -
Transport of 5-Amino-2-Oxopentanoic Acid, Extracellular | 5-amino-2-oxopentanoic acid [cytosol] <-> 5-amino-2-oxopentanoic acid [extracellular] | several | - | - | -
Transport of Lanosterol, Endoplasmic Reticulum | lanosterol [endoplasmic reticulum] -> lanosterol [cytosol] | several | - | - | - Closed in the default model.
Transport of Lanosterol | lanosterol [cytosol] -> lanosterol [extracellular] | several | - | - | 10998465
Dopamine 4-0-Sulfate Transport (Diffusion) | Dopamine 4-O-Sulphate [cytosol] -> Dopamine 4-O-Sulphate [extracellular] | several | - | - | 23826355
Dopamine 4-O-Glucuronide Transport | ATP [cytosol] + H2O [cytosol] + Dopamine-4-O-Glucuronide [cytosol] -> ADP [cytosol] + H+ [cytosol] + Pi [cytosol] + Dopamine-4-O-Glucuronide [extracellular] | several | 3.6.3.44 | ABCC1 | - Closed in the default model.
Dopamine 3-O-Glucuronide Transport | ATP [cytosol] + H2O [cytosol] + Dopamine-3-O-Glucuronide [cytosol] -> ADP [cytosol] + H+ [cytosol] + Pi [cytosol] + Dopamine-3-O-Glucuronide [extracellular] | several | 3.6.3.44 | ABCC1 | 8640791 Closed in the default model.
Transport of 5-S-Glutathionyl-L-Dopa | 5-S-glutathionyl-L-dopa [cytosol] + ATP [cytosol] + H2O [cytosol] -> ADP [cytosol] + H+ [cytosol] + Pi [cytosol] + 5-S-glutathionyl-L-dopa [extracellular] | several | 3.6.3.44 | RALBP1 or ABCC1 | 9164836 Closed in the default model.
Transport of 5-S-Cysteinyldopa | 5-S-cysteinyldopa [cytosol] -> 5-S-cysteinyldopa [extracellular] | several | - | - | - Closed in the default model.
Transport of 4-S-Glutathionyl-5, 6-Dihydroxyindoline | ATP [cytosol] + H2O [cytosol] + 4-S-Glutathionyl-5,6-Dihydroxyindoline [cytosol] -> ADP [cytosol] + H+ [cytosol] + Pi [cytosol] + 4-S-Glutathionyl-5,6-Dihydroxyindoline [extracellular] | several | - | - | - Closed in the default model.
Transport of 5-S-Cysteinyldopamine | 5-S-Cysteinyldopamine [cytosol] -> 5-S-Cysteinyldopamine [extracellular] | several | - | - | - Closed in the default model.
Transport of 5-S-Glutathionyl-Dopamine | 5-S-glutathionyl-dopamine [cytosol] + ATP [cytosol] + H2O [cytosol] -> ADP [cytosol] + H+ [cytosol] + Pi [cytosol] + 5-S-glutathionyl-dopamine [extracellular] | several | 3.6.3.44 | RALBP1 or ABCC1 | - Closed in the default model.
Transport of 6, 7-Dihydroxy-1, 2, 3, 4-Tetrahydroisoquinoline | 6,7-dihydroxy-1,2,3,4-tetrahydroisoquinoline [cytosol] -> 6,7-dihydroxy-1,2,3,4-tetrahydroisoquinoline [extracellular] | several | - | - | 8420138 Closed in the default model.
Transport of 6, 7-Dihydroxy-1, 2, 3, 4-Tetrahydroisoquinoline | 1,2-dehydrosalsolinol [cytosol] -> 1,2-dehydrosalsolinol [extracellular] | several | - | - | 8420138 Closed in the default model.
Ganglioside Ga1 (Asialo Gm1) Endocytosis | GA1 [extracellular] -> GA1 [lysosome] | several | - | - | -
Lactosylceramide Endocytosis | Galactosyl Glucosyl Ceramide [extracellular] -> Galactosyl Glucosyl Ceramide [Golgi apparatus] | several | - | - | - Closed in the default model.
Lactosylceramide Endocytosis | Galactosyl Glucosyl Ceramide [extracellular] -> Galactosyl Glucosyl Ceramide [lysosome] | several | - | - | - Closed in the default model.
Ganglioside Gd3 Endocytosis | GD3 [extracellular] -> GD3 [Golgi apparatus] | several | - | - | - Closed in the default model.
Ganglioside Gd3 Endocytosis | GD3 [extracellular] -> GD3 [lysosome] | several | - | - | - Closed in the default model.
Transport of Gd3, Lysosomal | GD3 [lysosome] -> GD3 [cytosol] | several | - | - | -
Ganglioside Gm1 Endocytosis | Ganglioside Gm1 [extracellular] -> Ganglioside Gm1 [lysosome] | several | - | - | - Closed in the default model.
Ganglioside Gm2 Endocytosis | GM2 [extracellular] -> GM2 [Golgi apparatus] | several | - | - | -
Ganglioside Gm2 Endocytosis | GM2 [extracellular] -> GM2 [lysosome] | several | - | - | -
Omega Hydroxy Testosterone Transport | 19-hydroxytestosterone [cytosol] <-> 19-hydroxytestosterone [endoplasmic reticulum] | several | - | - | -
UDPgalactose Transport (Nuclear) | UDP-galactose [cytosol] -> UDP-galactose [nucleus] | several | - | - | - Closed in the default model.
UDPgalactose Transport, Endoplasmatic Reticulum | UDP-galactose [cytosol] -> UDP-galactose [endoplasmic reticulum] | several | - | - | - Closed in the default model.
Fatty Acid Intracellular Transport, Mitochondrial | (9Z,12Z,15Z,18Z)-tetracosatetraenoyl-CoA [cytosol] <-> (9Z,12Z,15Z,18Z)-tetracosatetraenoyl-CoA [mitochondria] | several | - | - | -
Fatty Acid Intracellular Transport, Mitochondrial | (6Z,9Z,12Z,15Z,18Z)-tetracosapentaenoyl-CoA [cytosol] <-> (6Z,9Z,12Z,15Z,18Z)-tetracosapentaenoyl-CoA [mitochondria] | several | - | - | -
Fatty Acid Intracellular Transport, Mitochondrial | (9Z,12Z,15Z,18Z,21Z)-tetracosapentaenoyl-CoA [cytosol] <-> (9Z,12Z,15Z,18Z,21Z)-tetracosapentaenoyl-CoA [mitochondria] | several | - | - | -
Transport of 3, 4-Dihydroxyphenylethanol via Passive Diffusion | 3,4-Dihydroxyphenylethanol [extracellular] <-> 3,4-Dihydroxyphenylethanol [cytosol] | several | - | - | -
Galactocerebroside Intracellular Transport | D-galactosyl-N-acylsphingosine [cytosol] -> D-galactosyl-N-acylsphingosine [endoplasmic reticulum] | several | - | - | - Closed in the default model.
Galactocerebroside Intracellular Transport | D-galactosyl-N-acylsphingosine [cytosol] -> D-galactosyl-N-acylsphingosine [nucleus] | several | - | - | - Closed in the default model.
Ceramide Transport Protei | ceramide pool [cytosol] -> ceramide pool [nucleus] | several | - | - | - Closed in the default model.
Transport of Gd1A | GD1a [Golgi apparatus] -> GD1a [cytosol] | several | - | - | - Closed in the default model.
ADP/ATP Transporter, Golgi | ADP [Golgi apparatus] + ATP [cytosol] -> ADP [cytosol] + ATP [Golgi apparatus] | several | - | - | - Closed in the default model.
Transport of Gd1B | GD1b [cytosol] <-> GD1b [lysosome] | several | - | - | -
Adenosine 3', 5'-Bisphosphate Lysosome Transport | PAP [lysosome] -> PAP [cytosol] | several | - | - | - Closed in the default model.
Glucuronidated bile acid excretion (CA-24G) | ATP [cytosol] + H2O [cytosol] + Cholic acid-24glucuronide, CA-24G [cytosol] -> ADP [cytosol] + H+ [cytosol] + Pi [cytosol] + Cholic acid-24glucuronide, CA-24G [extracellular] | several | - | ABCC2 or ABCC3 or ABCG2 | 10529008, 25210150 Closed in the default model.
Glucuronidated Compound Transport (CA-24G) | Cholic acid-24glucuronide, CA-24G [cytosol] -> Cholic acid-24glucuronide, CA-24G [endoplasmic reticulum] | several | - | - | - Closed in the default model.
Glucuronidated bile acid excretion (CDCA-24G) | ATP [cytosol] + H2O [cytosol] + Chenodeoxycholic acid-24glucuronide, CDCA-24G [cytosol] -> ADP [cytosol] + H+ [cytosol] + Pi [cytosol] + Chenodeoxycholic acid-24glucuronide, CDCA-24G [extracellular] | several | - | ABCC2 or ABCB11 or ABCC3 or ABCG2 | 10529008, 25210150 Closed in the default model.
Glucuronidated Compound Transport (CDCA-24G) | Chenodeoxycholic acid-24glucuronide, CDCA-24G [cytosol] -> Chenodeoxycholic acid-24glucuronide, CDCA-24G [endoplasmic reticulum] | several | - | - | - Closed in the default model.
Glucuronidated bile acid excretion (CDCA-3G) | ATP [cytosol] + H2O [cytosol] + Chenodeoxycholic acid-3glucuronide, CDCA-3G [cytosol] -> ADP [cytosol] + H+ [cytosol] + Pi [cytosol] + Chenodeoxycholic acid-3glucuronide, CDCA-3G [extracellular] | several | - | ABCC2 or ABCB11 or ABCC3 or ABCG2 | 10529008, 25210150 Closed in the default model.
Glucuronidated Compound Transport (CDCA-3G) | Chenodeoxycholic acid-3glucuronide, CDCA-3G [cytosol] -> Chenodeoxycholic acid-3glucuronide, CDCA-3G [endoplasmic reticulum] | several | - | - | - Closed in the default model.
Glucuronidated bile acid excretion (DCA-24g) | ATP [cytosol] + H2O [cytosol] + Deoxycholic acid-24glucuronide, CDA-24G [cytosol] -> ADP [cytosol] + H+ [cytosol] + Pi [cytosol] + Deoxycholic acid-24glucuronide, CDA-24G [extracellular] | several | - | ABCC2 or ABCB11 or ABCC3 or ABCG2 | 10529008, 25210150 Closed in the default model.
Glucuronidated Compound Transport (DCA-24g) | Deoxycholic acid-24glucuronide, CDA-24G [cytosol] -> Deoxycholic acid-24glucuronide, CDA-24G [endoplasmic reticulum] | several | - | - | - Closed in the default model.
Glucuronidated bile acid excretion (DCA-3G) | ATP [cytosol] + H2O [cytosol] + Deoxycholic acid-3glucuronide, CDA-3G [cytosol] -> ADP [cytosol] + H+ [cytosol] + Pi [cytosol] + Deoxycholic acid-3glucuronide, CDA-3G [extracellular] | several | - | ABCC2 or ABCB11 or ABCC3 or ABCG2 | 10529008, 25210150 Closed in the default model.
Glucuronidated Compound Transport (DCA-3G) | Deoxycholic acid-3glucuronide, CDA-3G [cytosol] -> Deoxycholic acid-3glucuronide, CDA-3G [endoplasmic reticulum] | several | - | - | - Closed in the default model.
Glucuronidated bile acid excretion (HCA-24G) | ATP [cytosol] + H2O [cytosol] + Hyocholic acid-24glucuronide, HCA-24G [cytosol] -> ADP [cytosol] + H+ [cytosol] + Pi [cytosol] + Hyocholic acid-24glucuronide, HCA-24G [extracellular] | several | - | ABCC2 or ABCB11 or ABCC3 or ABCG2 | 10529008, 25210150 Closed in the default model.
Glucuronidated Compound Transport (HCA-24G) | Hyocholic acid-24glucuronide, HCA-24G [cytosol] -> Hyocholic acid-24glucuronide, HCA-24G [endoplasmic reticulum] | several | - | - | - Closed in the default model.
Glucuronidated bile acid excretion (HCA-6G) | ATP [cytosol] + H2O [cytosol] + Hyocholic acid-6glucuronide, HCA-6G [cytosol] -> ADP [cytosol] + H+ [cytosol] + Pi [cytosol] + Hyocholic acid-6glucuronide, HCA-6G [extracellular] | several | - | ABCC2 or ABCB11 or ABCC3 or ABCG2 | 10529008, 25210150 Closed in the default model.
Glucuronidated Compound Transport (HCA-6G) | Hyocholic acid-6glucuronide, HCA-6G [cytosol] -> Hyocholic acid-6glucuronide, HCA-6G [endoplasmic reticulum] | several | - | - | - Closed in the default model.
Glucuronidated bile acid excretion (HDCA-24G) | ATP [cytosol] + H2O [cytosol] + Hyodeoxycholic acid-24glucuronide, HDCA-24G [cytosol] -> ADP [cytosol] + H+ [cytosol] + Pi [cytosol] + Hyodeoxycholic acid-24glucuronide, HDCA-24G [extracellular] | several | - | ABCC2 or ABCB11 or ABCC3 or ABCG2 | 10529008, 25210150 Closed in the default model.
Glucuronidated Compound Transport (HDCA-24G) | Hyodeoxycholic acid-24glucuronide, HDCA-24G [cytosol] -> Hyodeoxycholic acid-24glucuronide, HDCA-24G [endoplasmic reticulum] | several | - | - | - Closed in the default model.
Glucuronidated bile acid excretion (HDCA-6G) | ATP [cytosol] + H2O [cytosol] + Hyodeoxycholic acid-6glucuronide, HDCA-6G [cytosol] -> ADP [cytosol] + H+ [cytosol] + Pi [cytosol] + Hyodeoxycholic acid-6glucuronide, HDCA-6G [extracellular] | several | - | ABCC2 or ABCB11 or ABCC3 or ABCG2 | 10529008, 25210150 Closed in the default model.
Glucuronidated Compound Transport (HDCA-6G) | Hyodeoxycholic acid-6glucuronide, HDCA-6G [cytosol] -> Hyodeoxycholic acid-6glucuronide, HDCA-6G [endoplasmic reticulum] | several | - | - | - Closed in the default model.
Glucuronidated bile acid excretion (LCA-24G) | ATP [cytosol] + H2O [cytosol] + Lithocholic acid-24glucuronide, CDCA-24G [cytosol] -> ADP [cytosol] + H+ [cytosol] + Pi [cytosol] + Lithocholic acid-24glucuronide, CDCA-24G [extracellular] | several | - | ABCC2 or ABCB11 or ABCC3 or ABCG2 | 10529008, 25210150 Closed in the default model.
Glucuronidated Compound Transport (LCA-24G) | Lithocholic acid-24glucuronide, CDCA-24G [cytosol] -> Lithocholic acid-24glucuronide, CDCA-24G [endoplasmic reticulum] | several | - | - | - Closed in the default model.
Glucuronidated bile acid excretion (LCA-3G) | ATP [cytosol] + H2O [cytosol] + Lithocholic acid-3glucuronide, CDCA-3G [cytosol] -> ADP [cytosol] + H+ [cytosol] + Pi [cytosol] + Lithocholic acid-3glucuronide, CDCA-3G [extracellular] | several | - | ABCC2 or ABCB11 or ABCC3 or ABCG2 | 10529008, 25210150 Closed in the default model.
Glucuronidated Compound Transport (LCA-3G) | Lithocholic acid-3glucuronide, CDCA-3G [cytosol] -> Lithocholic acid-3glucuronide, CDCA-3G [endoplasmic reticulum] | several | - | - | - Closed in the default model.
Bile salt transport (hyodeoxycholic acid) | hyodeoxycholate [cytosol] -> hyodeoxycholate [endoplasmic reticulum] | several | - | - | 15975683 Closed in the default model.
1A25HVITD2tm | 1-alpha,25-dihydroxyvitamin D2 [mitochondria] -> 1-alpha,25-dihydroxyvitamin D2 [cytosol] | several | - | - | - Closed in the default model.
1A25HVITD2t | 1-alpha,25-dihydroxyvitamin D2 [cytosol] -> 1-alpha,25-dihydroxyvitamin D2 [extracellular] | several | - | - | - Closed in the default model.
Htmi | H+ [inner mitochondria] -> H+ [mitochondria] | several | - | SLC25A14 or UCP1 or SLC25A27 or UCP3 or UCP2 | - Closed in the default model.
MAR10023 | biomass [cytosol] -> biomass [extracellular] | several | - | - | -
acyl-CoA pool transport (Cytosol to Peroxisome) | acyl-CoA pool [cytosol] <-> acyl-CoA pool [peroxisome] | several | - | - | -
TAG-chylomicron pool transport (Cytosol to Extracellular) | TAG-chylomicron pool [cytosol] -> TAG-chylomicron pool [extracellular] | several | - | - | -
TAG-chylomicron pool transport (Cytosol to Lysosome) | TAG-chylomicron pool [cytosol] <-> TAG-chylomicron pool [lysosome] | several | - | - | -
1,2-diacylglycerol-LD-PC pool transport(Cytosol to Golgi apparatus) | 1,2-diacylglycerol-LD-PC pool [cytosol] <-> 1,2-diacylglycerol-LD-PC pool [Golgi apparatus] | several | - | - | -
1,2-diacylglycerol-LD-PC pool transport(Cytosol to Nucleus) | 1,2-diacylglycerol-LD-PC pool [cytosol] <-> 1,2-diacylglycerol-LD-PC pool [nucleus] | several | - | - | -
1,2-diacylglycerol-LD-PC pool transport(Cytosol to Extracellular) | 1,2-diacylglycerol-LD-PC pool [cytosol] -> 1,2-diacylglycerol-LD-PC pool [extracellular] | several | - | - | -
1,2-diacylglycerol-LD-PI pool transport(Cytosol to Extracellular) | 1,2-diacylglycerol-LD-PI pool [cytosol] <-> 1,2-diacylglycerol-LD-PI pool [nucleus] | several | - | - | -
CDP-diacylglycerol-CL pool transport(Cytosol to Mitochondria) | CDP-diacylglycerol-CL pool [cytosol] <-> CDP-diacylglycerol-CL pool [mitochondria] | several | - | - | -
fatty acid-chylomicron pool transport(Cytosol to Extracellular) | fatty acid-chylomicron pool [cytosol] -> fatty acid-chylomicron pool [extracellular] | several | - | - | - Closed in the default model.
fatty acid-VLDL pool transport(Cytosol to Extracellular) | fatty acid-VLDL pool [cytosol] -> fatty acid-VLDL pool [extracellular] | several | - | - | - Closed in the default model.
phosphatidate-LD-PI pool transport(Cytosol to Mitochondria) | phosphatidate-LD-PI pool [cytosol] -> phosphatidate-LD-PI pool [mitochondria] | several | - | - | - Closed in the default model.
phosphatidate-LD-PI pool transport(Cytosol to Endoplasmic reticulum) | phosphatidate-LD-PI pool [cytosol] <-> phosphatidate-LD-PI pool [endoplasmic reticulum] | several | - | - | -
protein transport (Cytosol to Endoplasmic reticulum) | [protein] [cytosol] <-> [protein] [endoplasmic reticulum] | several | - | - | -
N-formyl-L-glutamate transport (Cytosol to Extracellular) | N-formyl-L-glutamate [cytosol] -> N-formyl-L-glutamate [extracellular] | several | - | - | - Closed in the default model.
MAR10100 | ATP [cytosol] + H2O [cytosol] + taurodehydrocholic acid [cytosol] -> ADP [cytosol] + H+ [cytosol] + Pi [cytosol] + taurodehydrocholic acid [extracellular] | several | - | ABCB11 or ABCC3 | 17404808, 19498215 Closed in the default model.
MAR10101 | ATP [cytosol] + H2O [cytosol] + taurohyocholic acid [cytosol] -> ADP [cytosol] + H+ [cytosol] + Pi [cytosol] + taurohyocholic acid [extracellular] | several | - | ABCB11 or ABCC3 | 17404808, 19498215 Closed in the default model.
MAR10102 | ATP [cytosol] + H2O [cytosol] + glycohyocholic acid [cytosol] -> ADP [cytosol] + H+ [cytosol] + Pi [cytosol] + glycohyocholic acid [extracellular] | several | - | ABCB11 or ABCC3 | 17404808, 19498215 Closed in the default model.
MAR10109 | ATP [cytosol] + H2O [cytosol] + glycodehydrocholic acid [cytosol] -> ADP [cytosol] + H+ [cytosol] + Pi [cytosol] + glycodehydrocholic acid [extracellular] | several | - | ABCB11 or ABCC3 | 17404808, 19498215 Closed in the default model.
MAR10117 | ATP [cytosol] + H2O [cytosol] + tauro-omega-muricholic acid [cytosol] -> ADP [cytosol] + H+ [cytosol] + Pi [cytosol] + tauro-omega-muricholic acid [extracellular] | several | - | ABCB11 or ABCC3 | 17404808, 19498215 Closed in the default model.
MAR10126 | ATP [cytosol] + H2O [cytosol] + glycohyodeoxycholic acid [cytosol] -> ADP [cytosol] + H+ [cytosol] + Pi [cytosol] + glycohyodeoxycholic acid [extracellular] | several | - | ABCB11 or ABCC3 | 17404808, 19498215 Closed in the default model.
MAR00025 | activation-ppara [nucleus] -> activation-ppara [cytosol] | several | - | ME1 or TRIB3 or SULT2A1 or HMGCS1 or G0S2 or SLC27A1 or GLIPR1 or RGL1 or TNFRSF21 or TIAM2 or PLIN2 or NPAS2 or TXNRD1 | 12505311, 14999402, 19710929, 17604218, 16476485, 18288277, 16503871, 10529898, 11330046 Closed in the default model.
MAR00030 | activation-ppara [cytosol] -> activation-ppara [nucleus] | several | - | PDK4 or ABCB4 or FAS or SREBF1 or SCD or PLTP or SULT2A1 or CBX1 or CPT1A or APOA5 or EHHADH or ACADM or APOA1 or SLC27A1 or HMGCS2 or FADS2 or CD36 or MTTP or PLIN2 or FADS1 or ACSL1 or UGT2B4 or CPT2 or APOA2 or ACOX1 or FABP1 or ABCA1 or PLIN1 or PEX11A or SLC27A4 or GPD1 or ANGPTL4 or FASN or LPL or CIDEA or PNPLA2 or DGAT1 or PDIA2 or CYP4A11 or ACACA | 12505311, 14999402, 19710929, 17604218, 16476485, 18288277, 16503871, 10529898, 11330046 Closed in the default model.
MAR01592 | 7alpha,12alpha-dihydroxycholest-4-en-3-one [endoplasmic reticulum] + ATP [endoplasmic reticulum] + H2O [endoplasmic reticulum] -> 7alpha,12alpha-dihydroxycholest-4-en-3-one [cytosol] + ADP [endoplasmic reticulum] + H+ [endoplasmic reticulum] + Pi [endoplasmic reticulum] | several | - | - | 12543708 Closed in the default model.
MAR01593 | 7alpha,12alpha-dihydroxycholest-4-en-3-one [cytosol] -> 7alpha,12alpha-dihydroxycholest-4-en-3-one [endoplasmic reticulum] | several | - | - | 12543708 Closed in the default model.
Transport of 7Alpha, 12Alpha-Dihydroxycholest-4-En-3-One, Active Transport | 7alpha,12alpha-dihydroxycholest-4-en-3-one [cytosol] + ATP [cytosol] + H2O [cytosol] -> ADP [cytosol] + H+ [cytosol] + Pi [cytosol] + 7alpha,12alpha-dihydroxycholest-4-en-3-one [extracellular] | several | - | ABCB11 or ABCC3 or ABCC11 | 19498215 Closed in the default model.
MAR09581 | guanidine [cytosol] -> guanidine [extracellular] | several | - | SLC22A3 or SLC22A1 | - Closed in the default model.
MAR09582 | guanidine [extracellular] + H+ [extracellular] -> guanidine [cytosol] + H+ [cytosol] | several | - | SLC47A1 or SLC47A2 | - Closed in the default model.
MAR09583 | metformin [cytosol] -> metformin [extracellular] | several | - | SLC22A2 or SLC22A1 | - Closed in the default model.
MAR09584 | H+ [extracellular] + metformin [extracellular] -> H+ [cytosol] + metformin [cytosol] | several | - | SLC47A1 or SLC47A2 | - Closed in the default model.
MAR00018 | cholesterol [cytosol] <-> cholesterol [extracellular] | several | - | NPC1L1 | -
MAR00019 | cholesterol-ester pool [extracellular] -> cholesterol-ester pool [lysosome] | several | - | SCARB1 | - Closed in the default model.
MAR03597 | cholesterol-ester pool [lysosome] -> cholesterol-ester pool [endoplasmic reticulum] | several | - | - | -
MAR00020 | cholesterol-ester pool [cytosol] <-> cholesterol-ester pool [endoplasmic reticulum] | several | - | - | -
MAR00444 | glycerol [cytosol] -> glycerol [extracellular] | several | - | AQP7 or AQP3 or AQP7B | 9124577 Closed in the default model.
Water And Glycerol Transport by Aqp | glycerol [extracellular] + H2O [extracellular] <-> glycerol [cytosol] + H2O [cytosol] | several | - | AQP9 or AQP10 or AQP7 or AQP3 | -
MAR00446 | glycerol [cytosol] -> glycerol [mitochondria] | several | - | - | 9124577 Closed in the default model.
MAR00469 | ATP [cytosol] + H2O [cytosol] + PE-LD pool [cytosol] -> ADP [cytosol] + H+ [cytosol] + PE-LD pool [extracellular] + Pi [cytosol] | several | - | - | 12663868, 16622704, 17404808 Closed in the default model.
Phosphatidylethanolamine Flippase | ATP [cytosol] + H2O [cytosol] + PE-LD pool [extracellular] -> ADP [cytosol] + H+ [cytosol] + PE-LD pool [cytosol] + Pi [cytosol] | several | 3.6.3.1 | ABCB4 or ATP8A1 or ATP10A | 10198212, 10856717, 11353404 Closed in the default model.
MAR08528 | PE-LD pool [cytosol] -> PE-LD pool [mitochondria] | several | - | - | - Closed in the default model.
MAR00464 | PE-LD pool [cytosol] -> PE-LD pool [endoplasmic reticulum] | several | - | - | - Closed in the default model.
Phosphatidylethanolamine Flippase | ATP [cytosol] + H2O [cytosol] + PE-LD pool [cytosol] -> ADP [cytosol] + H+ [cytosol] + PE-LD pool [mitochondria] + Pi [cytosol] | several | 3.6.3.1 | ATP8A1 or ATP10A | 10198212, 10856717, 11353404 Closed in the default model.
Phosphatidylethanolamine Transport | PE-LD pool [extracellular] <-> PE-LD pool [cytosol] | several | 2.3.1.12 | - | 11591435, 12814641, 15599942, 1679347, 7487879, 8188243
MAR01910 | ATP [endoplasmic reticulum] + cholesterol [endoplasmic reticulum] + H2O [endoplasmic reticulum] -> ADP [endoplasmic reticulum] + cholesterol [cytosol] + H+ [endoplasmic reticulum] + Pi [endoplasmic reticulum] | several | - | - | 15209530 Closed in the default model.
MAR01911 | ATP [cytosol] + cholesterol [cytosol] + H2O [cytosol] -> ADP [cytosol] + cholesterol [extracellular] + H+ [cytosol] + Pi [cytosol] | several | - | (ABCG5 and ABCG8) or ABCA1 or ABCG1 | 12663868, 16622704, 17404808 Closed in the default model.
MAR01919 | cholesterol + PAPS -> cholesterol-sulfate + H+ + PAP | cytosol | 2.8.2.2 | SULT2B1 or SULT1A3 | -
MAR07949 | cholesterol-sulfate [cytosol] -> cholesterol-sulfate [endoplasmic reticulum] | several | - | - | - Closed in the default model.
Transport of Cholesterol Sulfate, Extracellular Space, within Lipoproteins | cholesterol-sulfate [cytosol] -> cholesterol-sulfate [extracellular] | several | - | - | 10998465
MAR01915 | cholesterol [cytosol] <-> cholesterol [mitochondria] | several | - | - | -
MAR01917 | cholesterol [cytosol] -> cholesterol [lysosome] | several | - | HDLBP or NPC1 | - Closed in the default model.
MAR05046 | cholesterol [lysosome] -> cholesterol [mitochondria] | several | - | STARD3 | - Closed in the default model.
MAR05045 | cholesterol [lysosome] <-> cholesterol [endoplasmic reticulum] | several | - | - | -
MAR01530 | cholesterol [cytosol] <-> cholesterol [endoplasmic reticulum] | several | - | - | -
Cholesterol Intracellular Transport | cholesterol [endoplasmic reticulum] -> cholesterol [mitochondria] | several | - | - | 12370263, 12770731 Closed in the default model.
ATP-Binding Cassette (ABC) Tcdb:3.A.1.204.5 | ATP [endoplasmic reticulum] + cholesterol [endoplasmic reticulum] + H2O [endoplasmic reticulum] -> ADP [endoplasmic reticulum] + cholesterol [extracellular] + H+ [endoplasmic reticulum] + Pi [endoplasmic reticulum] | several | - | ABCG5 and ABCG8 | 15209530 Closed in the default model.
MAR01916 | cholesterol [cytosol] -> cholesterol [Golgi apparatus] | several | - | HDLBP or NPC1 | - Closed in the default model.
MAR08661 | ATP [cytosol] + cholesterol [Golgi apparatus] + H2O [cytosol] -> ADP [cytosol] + cholesterol [cytosol] + H+ [cytosol] + Pi [cytosol] | several | - | ABCA1 | - Closed in the default model.
MAR04321 | fructose [cytosol] <-> fructose [extracellular] | several | - | SLC2A9 or SLC2A11 or SLC2A8 or SLC2A5 or SLC2A2 or SLC2A7 | 12750891
MAR08872 | fructose [extracellular] + Na+ [extracellular] -> fructose [cytosol] + Na+ [cytosol] | several | - | SLC5A9 | - Closed in the default model.
MAR04844 | adenosine [cytosol] + inosine [extracellular] -> adenosine [extracellular] + inosine [cytosol] | several | 2.3.1.85 | FASN | 1550832, 8438778 Closed in the default model.
MAR04845 | adenosine [extracellular] + Na+ [extracellular] -> adenosine [cytosol] + Na+ [cytosol] | several | - | SLC28A2 or SLC28A1 or SLC28A3 | 12856181, 10772724
MAR05032 | adenosine [cytosol] -> adenosine [extracellular] | several | - | SLC29A1 or SLC29A4 or SLC29A2 | 12838422, 12006583, 14747464, 16595656, 17187757, 17279066, 7479738 Closed in the default model.
MAR06355 | adenosine [extracellular] + 2 Na+ [extracellular] -> adenosine [cytosol] + 2 Na+ [cytosol] | several | - | SLC28A3 | 12856181 Closed in the default model.
MAR05031 | adenosine [cytosol] <-> adenosine [mitochondria] | several | - | SLC29A1 | 12838422, 12006583, 14747464, 16595656, 17187757, 17279066, 7479738
MAR07714 | adenosine [cytosol] -> adenosine [lysosome] | several | - | SLC29A3 | - Closed in the default model.
Adenosine Transport Cnt3 | adenosine [extracellular] + H+ [extracellular] -> adenosine [cytosol] + H+ [cytosol] | several | - | SLC29A4 or SLC28A3 | - Closed in the default model.
MAR05042 | inosine [cytosol] -> inosine [extracellular] | several | - | SLC29A1 or SLC29A2 | 12838422, 12006583, 14747464, 16595656, 17187757, 17279066, 7479738 Closed in the default model.
MAR06353 | inosine [extracellular] + Na+ [extracellular] -> inosine [cytosol] + Na+ [cytosol] | several | - | SLC28A2 or SLC28A3 | 12856181, 10772724 Closed in the default model.
MAR06357 | inosine [extracellular] + 2 Na+ [extracellular] -> inosine [cytosol] + 2 Na+ [cytosol] | several | - | SLC28A3 | 12856181 Closed in the default model.
Inosine Transport in via Proton Symport, Reversible | H+ [extracellular] + inosine [extracellular] -> H+ [cytosol] + inosine [cytosol] | several | - | SLC28A3 | - Closed in the default model.
MAR04861 | inositol [cytosol] <-> inositol [extracellular] | several | - | SLC2A13 | 10785372, 1313850, 1992775, 3085711, 7822436, 8240303
MAR08911 | inositol [extracellular] + Na+ [extracellular] -> inositol [cytosol] + Na+ [cytosol] | several | - | SLC5A3 | -
MAR04860 | inositol [cytosol] -> inositol [endoplasmic reticulum] | several | - | - | 10785372, 1313850, 1992775, 3085711, 7822436, 8240303 Closed in the default model.
MAR08912 | inositol [extracellular] + 2 Na+ [extracellular] -> inositol [cytosol] + 2 Na+ [cytosol] | several | - | SLC5A11 or SLC5A3 | -
MAR09611 | H+ [extracellular] + inositol [extracellular] -> H+ [cytosol] + inositol [cytosol] | several | - | SLC2A13 | - Closed in the default model.
MAR04958 | ribose [cytosol] <-> ribose [extracellular] | several | - | - | 15234337
Ribose Transport in via Proton Symporter | H+ [extracellular] + ribose [extracellular] -> H+ [cytosol] + ribose [cytosol] | several | - | - | 15234337 Closed in the default model.
MAR04983 | Na+ [extracellular] + thymidine [extracellular] -> Na+ [cytosol] + thymidine [cytosol] | several | - | SLC28A1 | 12856181, 10772724 Closed in the default model.
MAR05034 | thymidine [cytosol] -> thymidine [extracellular] | several | - | SLC29A1 or SLC29A2 | 12838422, 12006583, 14747464, 16595656, 17187757, 17279066, 7479738 Closed in the default model.
MAR06356 | 2 Na+ [extracellular] + thymidine [extracellular] -> 2 Na+ [cytosol] + thymidine [cytosol] | several | - | SLC28A3 | 12856181 Closed in the default model.
MAR05033 | thymidine [cytosol] <-> thymidine [mitochondria] | several | - | SLC29A1 | 12838422, 12006583, 14747464, 16595656, 17187757, 17279066, 7479738
MAR07726 | thymidine [cytosol] -> thymidine [lysosome] | several | - | SLC29A3 | - Closed in the default model.
Thymidine Transport in via Proton Symport Reversible | H+ [extracellular] + thymidine [extracellular] <-> H+ [cytosol] + thymidine [cytosol] | several | - | SLC28A3 | -
MAR04989 | nicotinate [cytosol] <-> nicotinate [extracellular] | several | - | - | 17928533
Transport of Nicotinate | H+ [extracellular] + nicotinate [extracellular] -> H+ [cytosol] + nicotinate [cytosol] | several | - | SLC22A13 | 18411268, 15728713 Closed in the default model.
Nicotinate Transport by Smct1 | Na+ [extracellular] + nicotinate [extracellular] -> Na+ [cytosol] + nicotinate [cytosol] | several | - | SLC5A8 | - Closed in the default model.
MAR04992 | creatine [cytosol] <-> creatine [extracellular] | several | - | SLC6A8 | 11165387, 12110547, 12145274, 15918910, 3896131, 9386672
MAR08429 | creatine [extracellular] + 2 Na+ [extracellular] -> creatine [cytosol] + 2 Na+ [cytosol] | several | - | SLC6A8 | - Closed in the default model.
MAR08428 | creatine [cytosol] -> creatine [mitochondria] | several | - | - | - Closed in the default model.
MAR05003 | cytidine [cytosol] -> cytidine [extracellular] | several | - | SLC29A1 or SLC29A2 | 12838422, 12006583, 14747464, 16595656, 17187757, 17279066, 7479738 Closed in the default model.
MAR05038 | cytidine [extracellular] + Na+ [extracellular] -> cytidine [cytosol] + Na+ [cytosol] | several | - | SLC28A1 | 12856181, 10772724 Closed in the default model.
MAR07723 | cytidine [cytosol] <-> cytidine [mitochondria] | several | - | SLC29A1 | -
MAR08447 | cytidine [cytosol] -> cytidine [nucleus] | several | - | - | - Closed in the default model.
MAR07722 | cytidine [cytosol] -> cytidine [lysosome] | several | - | SLC29A3 | - Closed in the default model.
MAR06361 | cytidine [extracellular] + 2 Na+ [extracellular] -> cytidine [cytosol] + 2 Na+ [cytosol] | several | - | SLC28A3 | 12856181 Closed in the default model.
Cytidine Transport in via Proton Symport, Reversible | cytidine [extracellular] + H+ [extracellular] -> cytidine [cytosol] + H+ [cytosol] | several | - | SLC28A3 | - Closed in the default model.
MAR05008 | deoxyuridine [cytosol] <-> deoxyuridine [extracellular] | several | - | SLC29A1 or SLC29A2 | 12838422, 12006583, 14747464, 16595656, 17187757, 17279066, 7479738
MAR06352 | deoxyuridine [extracellular] + Na+ [extracellular] -> deoxyuridine [cytosol] + Na+ [cytosol] | several | - | SLC28A2 or SLC28A1 or SLC28A3 | 12856181, 10772724 Closed in the default model.
MAR08868 | deoxyuridine [cytosol] -> deoxyuridine [nucleus] | several | - | - | - Closed in the default model.
MAR06362 | deoxyuridine [extracellular] + 2 Na+ [extracellular] -> deoxyuridine [cytosol] + 2 Na+ [cytosol] | several | - | SLC28A3 | 12856181 Closed in the default model.
MAR05013 | spermine [cytosol] <-> spermine [extracellular] | several | - | SLC22A1 | 1526979
Spermine Transport via Proton Antiport | H+ [cytosol] + spermine [extracellular] -> H+ [extracellular] + spermine [cytosol] | several | - | - | 21749716 Closed in the default model.
MAR05021 | ascorbate [extracellular] + Na+ [extracellular] -> ascorbate [cytosol] + Na+ [cytosol] | several | - | SLC23A2 or SLC23A1 | 14977409 Closed in the default model.
MAR08618 | ascorbate [cytosol] -> ascorbate [extracellular] | several | - | - | - Closed in the default model.
MAR06275 | ascorbate [extracellular] + 2 Na+ [extracellular] -> ascorbate [cytosol] + 2 Na+ [cytosol] | several | - | SLC23A2 or SLC23A1 | 12845532 Closed in the default model.
Transport of L-Ascorbate by Svct1 Or Svct2 Transporter | ascorbate [extracellular] + ATP [cytosol] + H2O [cytosol] + 2 Na+ [extracellular] -> ADP [cytosol] + ascorbate [cytosol] + H+ [cytosol] + 2 Na+ [cytosol] + Pi [cytosol] | several | - | SLC23A2 or SLC23A1 | 18094143, 11396616, 17222174 Closed in the default model.
MAR05035 | uridine [cytosol] -> uridine [extracellular] | several | - | SLC29A1 or SLC29A2 | 12838422, 12006583, 14747464, 16595656, 17187757, 17279066, 7479738 Closed in the default model.

Subsystem: Transport reactions